Gut microbiome atlas model msp_0450: Reactions with no subsystem (part 1 of 3)
Organism: Clostridiales bacterium UBA4224 (metagenomic species pangenome msp_0450)
471 reactions.

reaction | equation | compartment | EC | gene rule | PMID
Raffinose:raffinose alpha-D-galactosyltransferase | 2 Melitose <=> Sucrose + 1F-alpha-D-Galactosylraffinose | cytosol | 2.4.1.166 | - | -
Triphosphate phosphohydrolase | Phosphate + PPi => H2O + Triphosphate | cytosol | 3.6.1.25, 3.6.1.1 | - | -
ATP:polyphosphate phosphotransferase | ADP + H+ + Triphosphate => ATP + PPi | cytosol | 2.7.4.1 | - | -
adenylate kinase (Inorganic triphosphate) | AMP + H+ + Triphosphate <=> ADP + PPi | cytosol | 2.7.4.3 | - | -
S-Adenosyl-L-homocysteine aminohydrolase | NH3 + S-Inosyl-L-homocysteine => H2O + S-Adenosyl-homocysteine + H+ | cytosol | 3.5.4.28 | - | -
S-Adenosyl-L-methionine:uroporphyrin-III C-methyltransferase | 2 S-Adenosyl-L-methionine + 2 H+ + Uroporphyrin III <=> 2 S-Adenosyl-homocysteine + Sirohydrochlorin | cytosol | 2.1.1.107 | - | -
S-adenosyl-L-methionine:cobalt-factor-II C20-methyltransferase | S-Adenosyl-L-methionine + Cobalt-precorrin 2 <=> S-Adenosyl-homocysteine + H+ + Cobalt-precorrin 3 | cytosol | 2.1.1.151 | - | -
precorrin-6Y C5,15-methyltransferase (decarboxylating) | 2 S-Adenosyl-L-methionine + Cobalt-precorrin 6B <=> CO2 + 2 S-Adenosyl-homocysteine + H+ + Cobalt-precorrin 8 | cytosol | 2.1.1.132 | - | -
uroporphyrinogen methyltransferase | 2 S-Adenosyl-L-methionine + UroporphyrinogenIII <=> 2 S-Adenosyl-homocysteine + 4 H+ + Sirohydrochlorin | cytosol | 2.1.1.107 | - | -
sirohydrochlorin ferrochelatase | Fe2+ + Sirohydrochlorin <=> 2 H+ + Siroheme | cytosol | - | - | -
Biomass_Bacteria | 54.613 H2O + 59.98 ATP + 0.001787 NAD + 4.5e-05 NADH + 0.000335 NADPH + 0.000112 NADP + 0.000168 CoA + 0.01128 NH3 + 0.000223 FAD + 0.000223 Pyridoxal phosphate + 0.000223 S-Adenosyl-L-methionine + 0.000279 Acetyl-CoA + 0.2557 L-Glutamate + 0.000223 Heme + 0.003008 Mn2+ + 0.5953 Glycine + 0.003008 Zn2+ + 0.4991 L-Alanine + 0.2091 GTP + 0.3334 L-Lysine + 0.2342 L-Aspartate + 0.000223 GSH + 0.00376 Sulfate + 0.2874 L-Arginine + 0.1298 CTP + 0.2557 L-Glutamine + 0.2097 L-Serine + 0.000223 TPP + 0.003008 Cu2+ + 0.1493 L-Methionine + 0.1401 UTP + 0.004512 Ca2+ + 0.05523 L-Tryptophan + 0.18 L-Phenylalanine + 0.134 L-Tyrosine + 3.1e-05 Malonyl-CoA + 9.8e-05 Succinyl-CoA + 0.08899 L-Cysteine + 0.000223 Tetrahydrofolate + 0.004512 Cl- + 0.4378 L-Leucine + 0.02481 dATP + 0.03327 Putrescine + 0.0921 L-Histidine + 0.000223 5-10-Methylenetetrahydrofolate + 0.2148 L-Proline + 0.2342 L-Asparagine + 0.003008 Co2+ + 0.4119 L-Valine + 0.2465 L-Threonine + 0.000223 10-Formyltetrahydrofolate + 0.000223 Chorismate + 0.000223 Riboflavin + 0.02561 dGTP + 0.007519 Mg + 0.006744 Spermidine + 0.2823 L-Isoleucine + 0.000223 5-Methyltetrahydrofolate + 0.02561 dCTP + 0.02481 TTP + 0.000223 Siroheme + 5.5e-05 Bactoprenyl diphosphate + 0.006767 Fe2+ + 0.006767 fe3 + 0.001345 two linked disacharide tripeptide murein units (uncrosslinked, middle of chain) + 0.000605 two disacharide linked murein units, tripeptide crosslinked tetrapeptide (A2pm->D-ala) (middle of chain) + 0.005381 two linked disacharide tetrapeptide murein units (uncrosslinked, middle of chain) + 0.005448 two disacharide linked murein units, tetrapeptide corsslinked tetrapeptide (A2pm->D-ala) (middle of chain) + 0.000673 three disacharide linked murein units (tetrapeptide crosslinked tetrapeptide (A2pm->D-ala) & tetrapeptide corsslinked tetrapeptide (A2pm->D-ala)) (middle of chain) => 59.81 ADP + 58.8062 Phosphate + 0.7498 PPi + 59.81 H+ + Biomass | cytosol | - | - | -
Acetamide amidohydrolase | H2O + Acetamide => NH3 + Acetate | cytosol | 3.5.1.4 | - | -
Acyl-CoA:acetate CoA-transferase | Acetate + Acyl-CoA <=> Acetyl-CoA + Alkanate | cytosol | 2.8.3.8 | - | -
Acetyl-CoA:maltose O-acetyltransferase | Acetyl-CoA + Maltose => CoA + Acetyl-maltose | cytosol | 2.3.1.79 | - | -
Acetyl-CoA:chloramphenicol O3-acetyltransferase | Acetyl-CoA + Chloramphenicol => CoA + Chloramphenicol 3-acetate | cytosol | 2.3.1.28 | - | -
Acyl-CoA:beta-D-galactoside 6-acetyltransferase | Acetyl-CoA + beta-D-Galactoside => CoA + 6-Acetyl-beta-D-galactoside | cytosol | 2.3.1.18 | - | -
Acetyl-CoA:2-deoxystreptamine-antibiotic N3'-acetyltransferase | Acetyl-CoA + 2-Deoxystreptamine antibiotic => CoA + N3'-Acetyl-2-deoxystreptamine antibiotic | cytosol | 2.3.1.81 | - | -
Acetyl-CoA:carbon-dioxide ligase (ADP-forming) | Acetyl-CoA + Carboxybiotin-carboxyl-carrier protein => Malonyl-CoA + Holo-[carboxylase] | cytosol | 6.4.1.2 | - | -
biotin-carboxyl-carrier-protein:carbon-dioxide ligase (ADP-forming) | ATP + H2CO3 + Holo-[carboxylase] <=> ADP + Phosphate + H+ + Carboxybiotin-carboxyl-carrier protein | cytosol | 6.3.4.14 | - | -
D-glucose O-acetyltransferase | Acetyl-CoA + D-Glucose => CoA + 6-Acetyl-D-glucose | cytosol | 2.3.1.79 | - | -
Acetyl-CoA:hexanoate-CoA transferase | Acetyl-CoA + Hexanoate <=> Acetate + Hexanoyl-CoA | cytosol | 2.8.3.8 | - | -
Acetyl-CoA:histone acetyltransferase | Acetyl-CoA + Histone-L-lysine => CoA + Acetylhistone | cytosol | 2.3.1.48 | - | -
acetyl-CoA:phosphinothricin N-acetyltransferase | Acetyl-CoA + Phosphinothricin <=> CoA + N-Acetylphinothricin | cytosol | 2.3.1.183 | - | -
ATP:D-fructose 6-phosphotransferase | ATP + D-Fructose => ADP + D-fructose-6-phosphate | cytosol | 2.7.1.1, 2.7.1.4 | - | -
Pyrophosphate:D-fructose-6-phosphate 1-phosphotransferase | PPi + D-fructose-6-phosphate => Phosphate + H+ + D-fructose-1,6-bisphosphate | cytosol | 2.7.1.90 | - | -
CTP:D-fructose-6-phosphate 1-phosphotransferase | CTP + D-fructose-6-phosphate => CDP + D-fructose-1,6-bisphosphate | cytosol | 2.7.1.11 | - | -
CTP:pyruvate O2-phosphotransferase | Phosphoenolpyruvate + CDP => Pyruvate + CTP | cytosol | 2.7.1.40 | - | -
Cystathionine L-homocysteine-lyase (deaminating) | H2O + Cystathionine <=> NH3 + Pyruvate + Homocysteine | cytosol | 4.4.1.8 | - | -
2-Acetolactate pyruvate-lyase (carboxylating) | TPP + ALCTT <=> Pyruvate + 2-Hydroxyethyl-ThPP | cytosol | 2.2.1.6 | - | -
(2S)-2-{[1-(R)-carboxyethyl]amino}pentanoate dehydrogenase (NAD+, | NADH + Pyruvate + H+ + L-Norvaline => H2O + NAD + (2S)-2-{[1-(R)-Carboxyethyl]amino}pentanoate | cytosol | 1.5.1.28 | - | -
rxn05938 | CoA + Pyruvate + Oxidizedferredoxin => CO2 + Acetyl-CoA + H+ + Reducedferredoxin | cytosol | 1.2.7.1 | - | -
L-Glutamate:ferredoxin oxidoreductase (transaminating) | 2 L-Glutamate + Oxidizedferredoxin <=> 2-Oxoglutarate + L-Glutamine + 2 H+ + Reducedferredoxin | cytosol | 1.4.7.1 | - | -
4-Hydroxy-L-glutamate:2-oxoglutarate aminotransferase | 2-Oxoglutarate + 4-Hydroxy-L-glutamate <=> L-Glutamate + 4-Hydroxy-2-oxoglutarate | cytosol | 2.6.1.23, 2.6.1.1 | - | -
10-Formyltetrahydrofolate:L-glutamate ligase (ADP-forming) | ATP + L-Glutamate + 10-Formyltetrahydrofolate => ADP + Phosphate + H+ + 10-Formyl-THF-L-glutamate | cytosol | 6.3.2.12, 6.3.2.17 | - | -
10-Formyltetrahydrofolyl L-glutamate:L-glutamate gamma-ligase | ATP + L-Glutamate + 10-Formyl-THF-L-glutamate => ADP + Phosphate + H+ + 10-Formyl-THF-polyglutamate | cytosol | 6.3.2.17 | - | -
D-Lysine:2-oxoglutarate aminotransferase | 2-Oxoglutarate + D-Lysine <=> L-Glutamate + 2-Oxo-6-aminocaproate | cytosol | 2.6.1.21 | - | -
Oxalosuccinate:NADP+ oxidoreductase (decarboxylating) | NADPH + CO2 + 2-Oxoglutarate => NADP + 2 H+ + Oxalosuccinate | cytosol | 1.1.1.42 | - | -
2-oxoglutarate synthase (rev) | CO2 + H+ + Succinyl-CoA + Reducedferredoxin <=> CoA + 2-Oxoglutarate + Oxidizedferredoxin | cytosol | 1.2.7.3 | - | -
rxn11732 | NADH + 2-Oxoglutarate + H+ => NAD + 2-Hydroxyglutarate | cytosol | 1.1.1.95 | - | -
Reduced ferredoxin:H+ oxidoreductase | 2 Oxidizedferredoxin + H2 => 2 H+ + 2 Reducedferredoxin | cytosol | 1.12.7.2 | - | -
Ferredoxin:NADP+ oxidoreductase | NADP + H+ + Reducedferredoxin <=> NADPH + Oxidizedferredoxin | cytosol | 1.18.1.2 | - | -
2-oxobutanoate:ferredoxin 2-oxidoreductase (CoA-propionylating) | CoA + 2-Oxobutyrate + Oxidizedferredoxin <=> CO2 + H+ + Propionyl-CoA + Reducedferredoxin | cytosol | 1.2.7.1, 1.2.7.2 | - | -
3-(indol-3-yl)pyruvate:ferredoxin oxidoreductase | CO2 + H+ + S-2-(Indol-3-yl)acetyl-CoA + Reducedferredoxin => CoA + Indolepyruvate + Oxidizedferredoxin | cytosol | 1.2.7.8 | - | -
Phosphoenolpyruvate:protein-L-histidine N-pros-phosphotransferase | Pyruvate + H+ + Protein N-pros-phosphohistidine => Phosphoenolpyruvate + Protein histidine | cytosol | 2.7.3.9 | - | -
UTP:pyruvate O2-phosphotransferase | UDP + Phosphoenolpyruvate => Pyruvate + UTP | cytosol | 2.7.1.40 | - | -
PDH2 | CoA + Pyruvate + FMN + H+ => CO2 + Acetyl-CoA + FMNH2 | cytosol | 1.2.7.1 | - | -
TMDSf | 5-10-Methylenetetrahydrofolate + dUMP + FMNH2 <=> FMN + Tetrahydrofolate + dTMP | cytosol | 2.1.1.45 | - | -
glycine-cleavage system (lipoamide) irreversible, mitochondrial | Tetrahydrofolate + S-aminomethyldihydrolipoamide <=> NH3 + 5-10-Methylenetetrahydrofolate + Dihydrolipoamide | cytosol | 2.1.2.10 | - | -
5-Methyltetrahyfrofolate:(acceptor) oxidoreductase | 5-10-Methylenetetrahydrofolate + FADH2 <=> FAD + 5-Methyltetrahydrofolate | cytosol | 1.5.1.20, 1.7.99.5 | - | -
5,10-Methylenetetrahydrofolate:tRNA-UpsiC | 5-10-Methylenetetrahydrofolate + FADH2 + tRNA UpsiC => FAD + Tetrahydrofolate + tRNA TpsiC | cytosol | 2.1.1.74 | - | -
Hypothetical enzyme | H2O + Pyruvate + Glyceraldehyde3-phosphate => Phosphate + CO2 + 1-Deoxy-D-xylulose | cytosol | - | - | -
thiazole synthesis from xylulose | L-Tyrosine + L-Cysteine + 1-Deoxy-D-xylulose => H2O + CO2 + NH3 + Pyruvate + 2 H+ + 4-Methyl-5--2-hydroxyethyl-thiazole + 4-Hydroxy-benzylalcohol | cytosol | - | - | -
rxn90004 | Pyruvate + dCTP <=> Phosphoenolpyruvate + dCDP | cytosol | 2.7.1.40 | - | -
ITP:pyruvate O2-phosphotransferase | Phosphoenolpyruvate + IDP => Pyruvate + ITP | cytosol | 2.7.1.40 | - | -
rxn90005 | Pyruvate + TTP <=> Phosphoenolpyruvate + dTDP | cytosol | 2.7.1.40 | - | -
ITP:D-fructose-6-phosphate 1-phosphotransferase | ITP + D-fructose-6-phosphate => IDP + D-fructose-1,6-bisphosphate | cytosol | 2.7.1.11 | - | -
adentylate kinase (ITP) | AMP + ITP <=> ADP + IDP | cytosol | 2.7.4.3 | - | -
ITP:Sedoheptulose 7-phosphate 1-phosphotransferase | ITP + Sedoheptulose7-phosphate => IDP + Sedoheptulose 1,7-bisphosphate | cytosol | 2.7.1.11 | - | -
4-hydroxy-benzyl-alcohol dehydrogenase | NAD + 4-Hydroxy-benzylalcohol <=> NADH + H+ + p-Hydroxybenzaldehyde | cytosol | - | - | -
UTP:D-fructose-6-phosphate 1-phosphotransferase | UTP + D-fructose-6-phosphate => UDP + D-fructose-1,6-bisphosphate | cytosol | 2.7.1.11 | - | -
UTP:Sedoheptulose 7-phosphate 1-phosphotransferase | UTP + Sedoheptulose7-phosphate => UDP + Sedoheptulose 1,7-bisphosphate | cytosol | 2.7.1.11 | - | -
UDP-N-acetylglucosamine diphosphorylase | UTP + N-Acetyl-D-glucosamine1-phosphate <=> PPi + UDP-N-acetyl-D-galactosamine | cytosol | 2.7.7.23 | - | -
UDP-N-acetyl-D-galactosamine pyrophosphohydrolase (periplasm) | H2O + UDP-N-acetyl-D-galactosamine => UMP + N-Acetyl-D-galactosamine 1-phosphate | cytosol | 3.6.1.45 | - | -
UDPMurAc(oyl-L-Ala-D-gamma-Glu-L-Lys-D-Ala-D-Ala):undecaprenyl- | Undecaprenylphosphate + UDP-N-acetylmuramoyl-L-alanyl-D-glutamyl-L-lysyl-D-alanyl-D-alanine <=> UMP + N-acetylmuramoyl-L-alanyl-D-glutamyl-L-lysyl-D-alanyl-D-alanine-diphosphoundecaprenol | cytosol | 2.7.8.13 | - | -
UDP-N-acetylglucosamine-N-acetylmuramyl-(pentapeptide)pyrophosphoryl-undecaprenol N-acetylglucosamine transferase | UDP-N-acetylglucosamine + N-acetylmuramoyl-L-alanyl-D-glutamyl-L-lysyl-D-alanyl-D-alanine-diphosphoundecaprenol <=> UDP + Undecaprenyl-diphospho-N-acetylmuramoyl-(N-acetylglucosamine)-L-alanyl-D-glutamyl-L-lysyl-D-alanyl-D-alanine | cytosol | 2.4.1.227 | - | -
Undecaprenyl-diphospho-N-acetylmuramoyl-(N-acetylglucosamine)- | ATP + NH3 + Undecaprenyl-diphospho-N-acetylmuramoyl-(N-acetylglucosamine)-L-alanyl-D-glutamyl-L-lysyl-D-alanyl-D-alanine => ADP + Phosphate + H+ + Undecaprenyl-diphospho-N-acetylmuramoyl-(N-acetylglucosamine)-L-alanyl-D-glutaminyl-L-lysyl-D-alanyl-D-alanine | cytosol | 6.3.1.2 | - | -
N-acetyl-D-galactosamine 1-phosphatase (periplasm) | H2O + N-Acetyl-D-galactosamine 1-phosphate => Phosphate + H+ + N-Acetyl-D-chondrosamine | cytosol | 3.1.3.10 | - | -
(S)-2-Aceto-2-hydroxybutanoate pyruvate-lyase (carboxylating) | 2-Oxobutyrate + 2-Hydroxyethyl-ThPP => TPP + 2-Aceto-2-hydroxybutanoate | cytosol | 2.2.1.6 | - | -
D-xylulose-5-phosphate:thiamin diphosphate | TPP + D-Xylulose5-phosphate <=> Glyceraldehyde3-phosphate + 2-(1,2-Dihydroxyethyl)-TPP | cytosol | 2.2.1.1, 2.2.1.3 | - | -
D-Sedoheptulose-7-phosphate:thiamin diphosphate | TPP + Sedoheptulose7-phosphate <=> ribose-5-phosphate + 2-(1,2-Dihydroxyethyl)-TPP | cytosol | 2.2.1.1 | - | -
thiamin diphosphatase, extracellular | 2 H2O + TPP => 2 Phosphate + 2 H+ + Thiamin | cytosol | 3.1.3.2 | - | -
CTP:Sedoheptulose 7-phosphate 1-phosphotransferase | CTP + Sedoheptulose7-phosphate => CDP + Sedoheptulose 1,7-bisphosphate | cytosol | 2.7.1.11 | - | -
CTP:N-acylneuraminate cytidylyltransferase | CTP + N-Acylneuraminate => PPi + CMP-N-acylneuraminate | cytosol | 2.7.7.43 | - | -
CDP-diacylglycerol synthetase (n-C12:0) | CTP + 1,2-didodecanoyl-sn-glycerol 3-phosphate <=> PPi + CDP-1,2-didodecanoylglycerol | cytosol | 2.7.7.41 | - | -
Phosphatidylglycerol synthase (n-C12:0) | Glycerol-3-phosphate + CDP-1,2-didodecanoylglycerol <=> CMP + Phosphatidylglycerophosphate didodecanoyl | cytosol | 2.7.8.5 | - | -
phosphatidylglycerol phosphate phosphatase (n-C14:0) | H2O + Phosphatidylglycerophosphate didodecanoyl => Phosphate + H+ + Phosphatidylglycerol didodecanoyl | cytosol | 3.1.3.27 | - | -
CDP-diacylglycerol synthetase (n-C14:0) | CTP + 1,2-ditetradecanoyl-sn-glycerol 3-phosphate <=> PPi + CDP-1,2-ditetradecanoylglycerol | cytosol | 2.7.7.41 | - | -
Phosphatidylglycerol synthase (n-C14:0) | Glycerol-3-phosphate + CDP-1,2-ditetradecanoylglycerol <=> CMP + Phosphatidylglycerophosphate ditetradecanoyl | cytosol | 2.7.8.5 | - | -
phosphatidylglycerol phosphate phosphatase (n-C14:0) | H2O + Phosphatidylglycerophosphate ditetradecanoyl => Phosphate + H+ + Phosphatidylglycerol ditetradecanoyl | cytosol | 3.1.3.27 | - | -
CDP-diacylglycerol synthetase (n-C14:1) | CTP + 1,2-ditetradec-7-enoyl-sn-glycerol 3-phosphate <=> PPi + CDP-1,2-ditetradec-7-enoylglycerol | cytosol | 2.7.7.41 | - | -
Phosphatidylglycerol synthase (n-C14:1) | Glycerol-3-phosphate + CDP-1,2-ditetradec-7-enoylglycerol <=> CMP + Phosphatidylglycerophosphate ditetradec-7-enoyl | cytosol | 2.7.8.5 | - | -
phosphatidylglycerol phosphate phosphatase (n-C14:1) | H2O + Phosphatidylglycerophosphate ditetradec-7-enoyl => Phosphate + H+ + Phosphatidylglycerol ditetradec-7-enoyl | cytosol | 3.1.3.27 | - | -
CDP-diacylglycerol synthetase (n-C16:0) | CTP + 1,2-dihexadecanoyl-sn-glycerol 3-phosphate <=> PPi + CDP-1,2-dihexadecanoylglycerol | cytosol | 2.7.7.41 | - | -
Phosphatidylglycerol synthase (n-C16:0) | Glycerol-3-phosphate + CDP-1,2-dihexadecanoylglycerol => CMP + Phosphatidylglycerophosphate dihexadecanoyl | cytosol | 2.7.8.5 | - | -
phosphatidylglycerol phosphate phosphatase (n-C16:0) | H2O + Phosphatidylglycerophosphate dihexadecanoyl => Phosphate + H+ + Phosphatidylglycerol dihexadecanoyl | cytosol | 3.1.3.27 | - | -
CDP-diacylglycerol synthetase (n-C16:1) | CTP + 1,2-dihexadec-9-enoyl-sn-glycerol 3-phosphate <=> PPi + CDP-1,2-dihexadec-9-enoylglycerol | cytosol | 2.7.7.41 | - | -
Phosphatidylglycerol synthase (n-C16:1) | Glycerol-3-phosphate + CDP-1,2-dihexadec-9-enoylglycerol <=> CMP + Phosphatidylglycerophosphate dihexadec-9-enoyl | cytosol | 2.7.8.5 | - | -
phosphatidylglycerol phosphate phosphatase (n-C16:1) | H2O + Phosphatidylglycerophosphate dihexadec-9-enoyl => Phosphate + H+ + Phosphatidylglycerol dihexadec-9-enoyl | cytosol | 3.1.3.27 | - | -
CDP-diacylglycerol synthetase (n-C18:0) | CTP + 1,2-dioctadecanoyl-sn-glycerol 3-phosphate <=> PPi + CDP-1,2-dioctadecanoylglycerol | cytosol | 2.7.7.41 | - | -
Phosphatidylglycerol synthase (n-C18:0) | Glycerol-3-phosphate + CDP-1,2-dioctadecanoylglycerol <=> CMP + Phosphatidylglycerophosphate dioctadecanoyl | cytosol | 2.7.8.5 | - | -
phosphatidylglycerol phosphate phosphatase (n-C18:0) | H2O + Phosphatidylglycerophosphate dioctadecanoyl => Phosphate + H+ + Phosphatidylglycerol dioctadecanoyl | cytosol | 3.1.3.27 | - | -
CDP-diacylglycerol synthetase (n-C18:1) | CTP + 1,2-dioctadec-11-enoyl-sn-glycerol 3-phosphate <=> PPi + CDP-1,2-dioctadec-11-enoylglycerol | cytosol | 2.7.7.41 | - | -
Phosphatidylglycerol synthase (n-C18:1) | Glycerol-3-phosphate + CDP-1,2-dioctadec-11-enoylglycerol <=> CMP + Phosphatidylglycerophosphate dioctadec-11-enoyl | cytosol | 2.7.8.5 | - | -
phosphatidylglycerol phosphate phosphatase (n-C18:1) | H2O + Phosphatidylglycerophosphate dioctadec-11-enoyl => Phosphate + H+ + Phosphatidylglycerol dioctadec-11-enoyl | cytosol | 3.1.3.27 | - | -
ribonucleoside-triphosphate reductase (CTP) (flavodoxin) | CTP + flavodoxin (reduced) <=> H2O + dCTP + flavodoxin (oxidized) | cytosol | - | - | -
flavodoxin reductase (NADPH) | NADPH + H+ + flavodoxin (oxidized) <=> NADP + flavodoxin (reduced) | cytosol | 1.18.1.2 | - | -
ribonucleoside-triphosphate reductase (ATP) (flavodoxin) | ATP + flavodoxin (reduced) <=> H2O + dATP + flavodoxin (oxidized) | cytosol | - | - | -
rxn90003 | H+ + dATP + 3-Phosphoglycerate <=> dADP + 1,3-Bisphospho-D-glycerate | cytosol | 2.7.2.3 | - | -
rxn90002 | H+ + 3-Phosphoglycerate + dGTP <=> 1,3-Bisphospho-D-glycerate + dGDP | cytosol | 2.7.2.3 | - | -
mevalonate kinase (ctp) | CTP + Mevalonic acid => CDP + 5-phosphomevalonate | cytosol | 2.7.1.36 | - | -
phosphopantothenate-cysteine ligase | CTP + L-Cysteine + 4-phosphopantothenate => Phosphate + H+ + CDP + (R)-4'-Phosphopantothenoyl-L-cysteine | cytosol | 6.3.2.5 | - | -
isoheptadecanoyl-phosphatidate cytidylyltransferase | CTP + 1,2-diisoheptadecanoyl-sn-glycerol 3-phosphate <=> PPi + CDP-1,2-diisoheptadecanoylglycerol | cytosol | 2.7.7.41 | - | -
isoheptadecanoyl-CDPdiacylglycerol:sn-glycerol-3-phosphate 3-phosphatidyltransferase | Glycerol-3-phosphate + CDP-1,2-diisoheptadecanoylglycerol => CMP + Diisoheptadecanoylphosphatidylglycerophosphate | cytosol | 2.7.8.5 | - | -
isoheptadecanoyl-Phosphatidylglycerophosphate phosphohydrolase | H2O + Diisoheptadecanoylphosphatidylglycerophosphate => Phosphate + H+ + Diisoheptadecanoylphosphatidylglycerol | cytosol | 3.1.3.27 | - | -
anteisoheptadecanoyl-phosphatidate cytidylyltransferase | CTP + 1,2-dianteisoheptadecanoyl-sn-glycerol 3-phosphate <=> PPi + CDP-1,2-dianteisoheptadecanoylglycerol | cytosol | 2.7.7.41 | - | -
anteisoheptadecanoyl-CDPdiacylglycerol:sn-glycerol-3-phosphate 3-phosphatidyltransferase | Glycerol-3-phosphate + CDP-1,2-dianteisoheptadecanoylglycerol => CMP + Dianteisoheptadecanoylphosphatidylglycerophosphate | cytosol | 2.7.8.5 | - | -
anteisoheptadecanoyl-Phosphatidylglycerophosphate phosphohydrolase | H2O + Dianteisoheptadecanoylphosphatidylglycerophosphate => Phosphate + H+ + Dianteisoheptadecanoylphosphatidylglycerol | cytosol | 3.1.3.27 | - | -
isotetradecanoyl-phosphatidate cytidylyltransferase | CTP + 1,2-diisotetradecanoyl-sn-glycerol 3-phosphate <=> PPi + CDP-1,2-diisotetradecanoylglycerol | cytosol | 2.7.7.41 | - | -
isotetradecanoyl-CDPdiacylglycerol:sn-glycerol-3-phosphate 3-phosphatidyltransferase | Glycerol-3-phosphate + CDP-1,2-diisotetradecanoylglycerol => CMP + Diisotetradecanoylphosphatidylglycerophosphate | cytosol | 2.7.8.5 | - | -
isotetradecanoyl-Phosphatidylglycerophosphate phosphohydrolase | H2O + Diisotetradecanoylphosphatidylglycerophosphate => Phosphate + H+ + Diisotetradecanoylphosphatidylglycerol | cytosol | 3.1.3.27 | - | -
isopentadecanoyl-phosphatidate cytidylyltransferase | CTP + 1,2-diisopentadecanoyl-sn-glycerol 3-phosphate <=> PPi + CDP-1,2-diisopentadecanoylglycerol | cytosol | 2.7.7.41 | - | -
isopentadecanoyl-CDPdiacylglycerol:sn-glycerol-3-phosphate 3-phosphatidyltransferase | Glycerol-3-phosphate + CDP-1,2-diisopentadecanoylglycerol => CMP + Diisopentadecanoylphosphatidylglycerophosphate | cytosol | 2.7.8.5 | - | -
isopentadecanoyl-Phosphatidylglycerophosphate phosphohydrolase | H2O + Diisopentadecanoylphosphatidylglycerophosphate => Phosphate + H+ + Diisopentadecanoylphosphatidylglycerol | cytosol | 3.1.3.27 | - | -
anteisopentadecanoyl-phosphatidate cytidylyltransferase | CTP + 1,2-dianteisopentadecanoyl-sn-glycerol 3-phosphate <=> PPi + CDP-1,2-dianteisopentadecanoylglycerol | cytosol | 2.7.7.41 | - | -
anteisopentadecanoyl-CDPdiacylglycerol:sn-glycerol-3-phosphate 3-phosphatidyltransferase | Glycerol-3-phosphate + CDP-1,2-dianteisopentadecanoylglycerol => CMP + Dianteisopentadecanoylphosphatidylglycerophosphate | cytosol | 2.7.8.5 | - | -
anteisopentadecanoyl-Phosphatidylglycerophosphate phosphohydrolase | H2O + Dianteisopentadecanoylphosphatidylglycerophosphate => Phosphate + H+ + Dianteisopentadecanoylphosphatidylglycerol | cytosol | 3.1.3.27 | - | -
isohexadecanoyl-phosphatidate cytidylyltransferase | CTP + 1,2-diisohexadecanoyl-sn-glycerol 3-phosphate <=> PPi + CDP-1,2-diisohexadecanoylglycerol | cytosol | 2.7.7.41 | - | -
isohexadecanoyl-CDPdiacylglycerol:sn-glycerol-3-phosphate 3-phosphatidyltransferase | Glycerol-3-phosphate + CDP-1,2-diisohexadecanoylglycerol => CMP + Diisohexadecanoylphosphatidylglycerophosphate | cytosol | 2.7.8.5 | - | -
isohexadecanoyl-Phosphatidylglycerophosphate phosphohydrolase | H2O + Diisohexadecanoylphosphatidylglycerophosphate => Phosphate + H+ + Diisohexadecanoylphosphatidylglycerol | cytosol | 3.1.3.27 | - | -
D-Glucose-6-phosphate ketol-isomerase | D-glucose-6-phosphate <=> D-fructose-6-phosphate | cytosol | 5.3.1.9 | - | -
D-Mannose-6-phosphate ketol-isomerase | D-mannose-6-phosphate <=> D-fructose-6-phosphate | cytosol | 5.3.1.8 | - | -
trans-1,2-dihydrobenzene-1,2-diol:NADP+ oxidoreductase | NADP + trans-1,2-Dihydrobenzene-1,2-diol => NADPH + H+ + Catechol | cytosol | 1.3.1.20 | - | -
Glycerophosphodiester glycerophosphohydrolase | H2O + Glycerophosphodiester => Alcohol + Glycerol-3-phosphate | cytosol | 3.1.4.46 | - | -
G3POA_BS | Glycerol-3-phosphate + 0.1 Palmitoyl-CoA + 0.03 strcoa + 0.03 Myristoyl-CoA + 0.07 fa11coa + 0.17 fa12coa + 0.01 fa1coa + 0.2 fa3coa + 0.34 fa4coa + 0.05 fa6coa <=> CoA + 0.01 1ag3p_BS | cytosol | 2.3.1.15 | - | -
glycerol-3-phosphate O-acyltransferase | Glycerol-3-phosphate + 0.1 Palmitoyl-CoA + 0.03 strcoa + 0.03 Myristoyl-CoA + 0.07 Iso-C17:0 CoA + 0.17 Anteiso-C17:0 CoA + 0.01 Iso-C14:0 CoA + 0.2 Iso-C15:0 CoA + 0.34 Anteiso-C15:0 CoA + 0.05 Iso-C16:0 CoA <=> CoA + 0.01 1ag3p_BS | cytosol | 2.3.1.15 | - | -
glycerol-3-phosphate acyltransferase (C12:0) | Glycerol-3-phosphate + Dodecanoyl-ACP => ACP + 1-dodecanoyl-sn-glycerol 3-phosphate | cytosol | 2.3.1.15 | - | -
tetradecanoyl-ACP:[acyl-carrier-protein] transferase | CoA + Myristoyl-ACP <=> Myristoyl-CoA + ACP | cytosol | 2.3.1.1 | - | -
myristoyl-glycerol-3-phosphate O-acyltransferase | Glycerol-3-phosphate + Myristoyl-CoA => CoA + 1-tetradecanoyl-sn-glycerol 3-phosphate | cytosol | 2.3.1.15 | - | -
1-tetradecanoyl-sn-glycerol 3-phosphate O-acyltransferase (n-C14:0) | Myristoyl-ACP + 1-tetradecanoyl-sn-glycerol 3-phosphate => ACP + 1,2-ditetradecanoyl-sn-glycerol 3-phosphate | cytosol | 2.3.1.51 | - | -
1-tetradec-7-enoyl-sn-glycerol 3-phosphate O-acyltransferase (n-C14:1) | Tetradecenoyl-ACP + 1-tetradec-7-enoyl-sn-glycerol 3-phosphate <=> ACP + 1,2-ditetradec-7-enoyl-sn-glycerol 3-phosphate | cytosol | 2.3.1.51 | - | -
1-octadec-7-enoyl-sn-glycerol 3-phosphate O-acyltransferase (n-C18:1) | Octadecenoyl-ACP + 1-octadec-11-enoyl-sn-glycerol 3-phosphate <=> ACP + 1,2-dioctadec-11-enoyl-sn-glycerol 3-phosphate | cytosol | 2.3.1.51 | - | -
glycerol-3-phosphate acyltransferase (C14:1) | Glycerol-3-phosphate + Tetradecenoyl-ACP <=> ACP + 1-tetradec-7-enoyl-sn-glycerol 3-phosphate | cytosol | 2.3.1.15 | - | -
glycerol-3-phosphate acyltransferase (C18:1) | Glycerol-3-phosphate + Octadecenoyl-ACP <=> ACP + 1-octadec-11-enoyl-sn-glycerol 3-phosphate | cytosol | 2.3.1.15 | - | -
Lysophospholipase L1 (2-acylglycerophosphotidate, n-C18:1) (periplasm) | H2O + 1-octadec-11-enoyl-sn-glycerol 3-phosphate => H+ + Glycerol-3-phosphate + octadecenoate | cytosol | 3.1.1.5 | - | -
glycerol-3-phosphate acyltransferase (C14:0) | Glycerol-3-phosphate + Myristoyl-ACP => ACP + 1-tetradecanoyl-sn-glycerol 3-phosphate | cytosol | 2.3.1.15 | - | -
Lysophospholipase L1 (2-acylglycerophosphotidate, n-C14:0) (periplasm) | H2O + 1-tetradecanoyl-sn-glycerol 3-phosphate => H+ + Glycerol-3-phosphate + Myristic acid | cytosol | 3.1.1.5 | - | -
glycerol-3-phosphate acyltransferase (C16:0) | Glycerol-3-phosphate + Palmitoyl-ACP => ACP + 1-hexadecanoyl-sn-glycerol 3-phosphate | cytosol | 2.3.1.15 | - | -
1-hexadecanoyl-sn-glycerol 3-phosphate O-acyltransferase (n-C16:0) | Palmitoyl-ACP + 1-hexadecanoyl-sn-glycerol 3-phosphate => ACP + 1,2-dihexadecanoyl-sn-glycerol 3-phosphate | cytosol | 2.3.1.51 | - | -
Phosphatidate phosphatase (n-C16:0) | H2O + 1,2-dihexadecanoyl-sn-glycerol 3-phosphate => Phosphate + H+ + 1,2-Diacyl-sn-glycerol dihexadecanoyl | cytosol | 3.1.3.4 | - | -
diacylglycerol kinase (n-C16:0) | ATP + 1,2-Diacyl-sn-glycerol dihexadecanoyl => ADP + 1,2-dihexadecanoyl-sn-glycerol 3-phosphate | cytosol | 2.7.1.107 | - | -
Lysophospholipase L1 (2-acylglycerophosphotidate, n-C16:0) (periplasm) | H2O + 1-hexadecanoyl-sn-glycerol 3-phosphate => H+ + Glycerol-3-phosphate + Palmitate | cytosol | 3.1.1.5 | - | -
glycerol-3-phosphate acyltransferase (C16:1) | Glycerol-3-phosphate + Hexadecenoyl-ACP => ACP + 1-hexadec-9-enoyl-sn-glycerol 3-phosphate | cytosol | 2.3.1.15 | - | -
1-hexadec-7-enoyl-sn-glycerol 3-phosphate O-acyltransferase (n-C16:1) | Hexadecenoyl-ACP + 1-hexadec-9-enoyl-sn-glycerol 3-phosphate => ACP + 1,2-dihexadec-9-enoyl-sn-glycerol 3-phosphate | cytosol | 2.3.1.51 | - | -
Phosphatidate phosphatase (n-C16:1) | H2O + 1,2-dihexadec-9-enoyl-sn-glycerol 3-phosphate => Phosphate + H+ + 1,2-Diacyl-sn-glycerol dihexadec-9-enoyl | cytosol | 3.1.3.4 | - | -
diacylglycerol kinase (n-C16:1) | ATP + 1,2-Diacyl-sn-glycerol dihexadec-9-enoyl => ADP + 1,2-dihexadec-9-enoyl-sn-glycerol 3-phosphate | cytosol | 2.7.1.107 | - | -
Lysophospholipase L1 (2-acylglycerophosphotidate, n-C16:1) (periplasm) | H2O + 1-hexadec-9-enoyl-sn-glycerol 3-phosphate => H+ + Glycerol-3-phosphate + hexadecenoate | cytosol | 3.1.1.5 | - | -